One subsystem of 657316.3 (emmamglass/PATHGENN), a genome-scale metabolic model of Megamonas hypermegale ART12/1: 7 reactions and 18 genes.
The model file names no subsystems; reactions are grouped by the subsystem or pathway that their identifiers have in BiGG, VMH, KEGG or MetaCyc, so a group may be only a fragment of its pathway.
Gene identifiers with a prefix, such as cad:Curi_c25190, appear to be sequence matches in KEGG and can belong to other species.

1. ATP:selenate adenylyltransferase, EC 2.7.7.4
   Selenate + ATP <-> PPi + Adenylylselenate  (cytosol)
   Genes: cad:Curi_c25190 or pmob:HG718_01310 or brk:CWS35_01960 or tmo:TMO_0687 or ipo:Ilyop_2848 or cfus:CYFUS_006199 or och:CES85_5323 or apt:APA01_11630

2. Selenocystathionine L-homocysteine-lyase (deaminating), EC 4.4.1.8
   Selenocystathionine + H2O <-> Selenohomocysteine + NH3 + Pyruvate  (cytosol)
   Genes: mfun:GXM21_11840 or fia:NA23_01565 or mhg:MHY_04050

3. 5-methyltetrahydropteroyltri-L-glutamate:L-selenohomocysteine Se-methyltransferase, EC 2.1.1.13, 2.1.1.14
   5-Methyltetrahydropteroyltri-L-glutamate + Selenohomocysteine <-> Tetrahydropteroyltri-L-glutamate + Selenomethionine  (cytosol)
   Genes: daa:AKL17_2636 or eel:EUBELI_01383 or mhg:MHY_05560

4. Selenomethionine methanethiol-lyase (deaminating), EC 4.4.1.1, 4.4.1.11
   Selenomethionine + H2O <-> Methaneselenol + NH3 + 2-Oxobutyrate  (cytosol)
   Genes: cbi:CLJ_B0032

5. methaneselenol:NADP+ oxidoreductase, EC 1.8.1.9
   Methylselenic acid + 2 NADPH + 3 H+ <-> Methaneselenol + 2 H2O + 2 NADP  (cytosol)
   Genes: mche:BB28_13670 or mfun:GXM21_05430

6. Hydrogen selenide:NADP+ oxidoreductase, EC 1.8.1.-, 1.8.1.9
   Selenite + 3 NADPH + 4 H+ <-> 3 H2O + 3 NADP + Selenide  (cytosol)
   Genes: mche:BB28_13670 or mfun:GXM21_05430

7. Selenide,Water Dikinase, EC 2.7.9.3
   Selenide + H2O + ATP <-> Selenophosphate + Phosphate + AMP + H+  (cytosol)
   Genes: mhg:MHY_22030

Subsystem: Selenocompound metabolism